1196160.3 (emmamglass/PATHGENN): Cysteine and methionine metabolism
Organism: Listeria monocytogenes serotype 4b str. 81-0592
26 reactions and 31 genes.
The model file names no subsystems; reactions are grouped by the subsystem or pathway that their identifiers have in BiGG, VMH, KEGG or MetaCyc, so a group may be only a fragment of its pathway.
The model names genes by KEGG entries, such as lmo:lmo0238. These are probably homologs, not this organism's own genes.

1. Serine Acetyltransferase, EC 2.3.1.30
   Acetyl-CoA + L-Serine ⇌ O-Acetyl-L-serine + CoA  (cytosol)
   Genes: lmo:lmo0238 or mpl:Mpal_1220

2. Cysteine Synthase, EC 2.5.1.47, 2.5.1.65
   H2S + O-Acetyl-L-serine → Acetate + L-Cysteine  (cytosol)
   Genes: lmf:LMOf2365_0234

3. O-Acetyl-L-Homoserine Succinate-Lyase (Adding Cysteine), EC 2.5.1.48
   O-Acetyl-L-homoserine + L-Cysteine → Acetate + H+ + Cystathionine  (cytosol)
   Genes: lmf:LMOf2365_1704

4. O-Succinylhomoserine (Thiol)-Lyase, EC 2.5.1.48, 4.2.99.9
   L-Cysteine + O-Succinyl-L-homoserine → (2R)-2-azaniumyl-4-{[(2R)-2-azaniumyl-2-carboxylatoethyl]sulfanyl}butanoate + Succinate + H+  (cytosol)
   Genes: lmf:LMOf2365_1704

5. Beta-cystathionase, EC 4.4.1.8
   H2O + (2R)-2-azaniumyl-4-{[(2R)-2-azaniumyl-2-carboxylatoethyl]sulfanyl}butanoate → Homocysteine + NH3 + Pyruvate  (cytosol)
   Genes: lmf:LMOf2365_1703 or fia:NA23_01565 or lmf:LMOf2365_2341

6. L-Cystine L-Cysteine-Lyase (Deaminating), EC 4.4.1.1, 4.4.1.8
   L-Cystine + H2O ⇌ Thiocysteine + NH3 + Pyruvate  (cytosol)
   Genes: lmf:LMOf2365_1703 or fia:NA23_01565 or lmf:LMOf2365_2341

7. 5-Methyltetrahydropteroyltriglutamate---Homocysteine S-Methyltransferase, EC 2.1.1.14
   5-Methyltetrahydropteroyltri-L-glutamate + Homocysteine → Tetrahydropteroyltri-L-glutamate + L-Methionine  (cytosol)
   Genes: lmf:LMOf2365_0862 or lmog:BN389_17090

8. 2-keto-4-methylthiobutyrate transamination, EC 2.6.1.5, 2.6.1.57
   4-methylthio 2-oxobutyrate + L-Glutamate ⇌ 2-Oxoglutarate + L-Methionine  (cytosol)
   Genes: mdv:C5Q96_00430 or lmf:LMOf2365_0306

9. L-Cysteate:2-oxoglutarate aminotransferase, EC 2.6.1.1
   2-Oxoglutarate + L-Cysteate ⇌ 3-Sulfopyruvate + L-Glutamate  (cytosol)
   Genes: pfu:PF0522 or lmf:LMOf2365_1926

10. 3-Sulfino-L-Alanine:2-Oxoglutarate Aminotransferase, EC 2.6.1.1
   2-Oxoglutarate + 3-Sulfinoalanine ⇌ 3-Sulfinopyruvate + L-Glutamate  (cytosol)
   Genes: pfu:PF0522 or lmf:LMOf2365_1926

11. CGT, EC 2.6.1.1, 2.6.1.3
   L-Glutamate + Mercaptopyruvate ⇌ 2-Oxoglutarate + L-Cysteine  (cytosol)
   Genes: pfu:PF0522 or lmf:LMOf2365_1926

12. L-Cysteine Hydrogen-Sulfide-Lyase (Deaminating; Pyruvate-Forming), EC 4.1.99.1, 4.4.1.1, 4.4.1.28
   H2O + L-Cysteine → NH3 + Pyruvate + H+ + H2S  (cytosol)
   Genes: lmf:LMOf2365_1703 or fia:NA23_01565 or lmf:LMOf2365_2341

13. O-Acetyl-L-Homoserine:Hydrogen Sulfide S-(3-Amino-3-Carboxypropyl)Transferase, EC 2.5.1.49, 4.2.99.10
   H2S + O-Acetyl-L-homoserine → Acetate + Homocysteine  (cytosol)
   Genes: lmf:LMOf2365_0624 or tpi:TREPR_0229

14. 5-Methyltetrahydrofolate:L-homocysteine S-methyltransferase, EC 2.1.1.13
   5-Methyltetrahydrofolate + Homocysteine ⇌ L-Methionine + Tetrahydrofolate  (cytosol)
   Genes: daa:AKL17_2636 or sagr:SAIL_20510

15. L-methionine:oxidized-thioredoxin S-oxidoreductase, EC 1.8.4.13, 1.8.4.14
   H2O + L-Methionine + trdox ⇌ L-Methionine S-oxide + trdrd  (cytosol)
   Genes: lmf:LMOf2365_1617

16. Methionine Adenosyltransferase, EC 2.5.1.6
   H2O + ATP + L-Methionine → Phosphate + PPi + S-Adenosyl-L-methionine + H+  (cytosol)
   Genes: lmf:LMOf2365_1688

17. DNA (cytosine-5-)-methyltransferase, EC 2.1.1.37
   DNA cytosine + S-Adenosyl-L-methionine ⇌ S-Adenosyl-homocysteine + DNA 5-methylcytosine + H+  (cytosol)
   Genes: ank:AnaeK_3948 or lmf:LMOf2365_0327

18. S-Adenosyl-L-homocysteine homocysteinylribohydrolase, EC 3.2.2.9
   H2O + S-Adenosyl-homocysteine ⇌ S-Ribosylhomocysteine + Adenine  (cytosol)
   Genes: lmf:LMOf2365_1513

19. S-Methyl-5'-Thioadenosine:Phosphate S-Methyl-5-Thio-Alpha-D-Ribosyl-Transferase, EC 2.4.2.28
   methylthioribose-1-phosphate + Adenine → 5-Methylthioadenosine + Phosphate  (cytosol)
   Genes: thef:E1B22_09150

20. 5'-methylthioadenosine nucleosidase, EC 3.2.2.16, 3.2.2.9
   H2O + 5-Methylthioadenosine ⇌ 5-Methylthio-D-ribose + Adenine  (cytosol)
   Genes: lmf:LMOf2365_1513

21. S-(5-deoxy-D-ribos-5-yl)-L-homocysteine homocysteine-lyase[(4S)-4,5-dihydroxypentan-2,3-dione-forming], EC 4.4.1.21
   S-Ribosylhomocysteine → N-(3-Oxododecanoyl)homoserine lactone + Homocysteine  (cytosol)
   Genes: lmf:LMOf2365_1306

22. 3-Mercaptolactate:NAD+ oxidoreductase, EC 1.1.1.27
   3-Mercaptolactate + NAD ⇌ Mercaptopyruvate + NADH + H+  (cytosol)
   Genes: lmf:LMOf2365_1691 or lmo:lmo0210 or lmf:LMOf2365_1553 or tvu:AB849_006125

23. L-Serine hydro-lyase (deaminating), EC 4.3.1.17
   L-Serine ⇌ Dehydroalanine + H2O  (cytosol)
   Genes: lmn:LM5578_2015 or lmf:LMOf2365_1840

24. Homoserine O-Succinyltransferase, EC 2.3.1.46
   Succinyl-CoA + L-Homoserine → CoA + O-Succinyl-L-homoserine  (cytosol)
   Genes: lmf:LMOf2365_0623

25. METBALT-RXN, EC 2.5.1.48, 4.3.1.-
   O-Succinyl-L-homoserine + H2O → NH3 + Succinate + H+ + 2-Oxobutyrate  (cytosol)
   Genes: lmf:LMOf2365_1704

26. Acetyl-CoA:L-homoserine O-acetyltransferase, EC 2.3.1.31
   Acetyl-CoA + L-Homoserine → CoA + O-Acetyl-L-homoserine  (cytosol)
   Genes: lmf:LMOf2365_0623

Genes: ank:AnaeK_3948, lmf:LMOf2365_0327, lmf:LMOf2365_1704, lmo:lmo0238, mpl:Mpal_1220, lmf:LMOf2365_1703, fia:NA23_01565, lmf:LMOf2365_2341, lmf:LMOf2365_0862, lmog:BN389_17090, lmf:LMOf2365_1691, lmo:lmo0210, lmf:LMOf2365_1553, tvu:AB849_006125, mdv:C5Q96_00430, lmf:LMOf2365_0306, daa:AKL17_2636, sagr:SAIL_20510, lmn:LM5578_2015, lmf:LMOf2365_1840, lmf:LMOf2365_1306, thef:E1B22_09150, lmf:LMOf2365_0624, tpi:TREPR_0229, lmf:LMOf2365_1513, lmf:LMOf2365_0623, lmf:LMOf2365_1617, lmf:LMOf2365_0234, pfu:PF0522, lmf:LMOf2365_1926, lmf:LMOf2365_1688